The Consensus Genome-Scale Metabolic Model of Yeast (hongzhonglu/digital_cell_course): Pyruvate metabolism
Organism: Saccharomyces cerevisiae S288C
13 reactions and 14 genes.

1. acetyl-CoA synthetase, EC 6.2.1.1
   acetate + ATP + CoA => acetyl-CoA + AMP + diphosphate  (cytoplasm)
   Genes: ACS1 or ACS2
   Evidence: PMID 8910545
   KEGG R00235; MetaNetX MNXR95413

2. acetyl-CoA synthetase nuclear, EC 6.2.1.1
   acetate + ATP + CoA => acetyl-CoA + AMP + diphosphate  (nucleus)
   Genes: ACS2
   Evidence: PMID 16857587
   KEGG R00235; MetaNetX MNXR95413

3. homocitrate synthase, EC 2.3.3.14
   2-oxoglutarate + acetyl-CoA + H2O => CoA + H+ + homocitrate  (nucleus)
   Genes: LYS21 or LYS20
   KEGG R00271; MetaNetX MNXR141692
   Note: MetaNetX ID curated (PR #220)

4. L-lactaldehyde:NADP+ 1-oxidoreductase, EC 1.1.1.-, 1.1.1.21, 1.1.1.265, 1.1.1.283
   H+ + methylglyoxal + NADPH => (S)-lactaldehyde + NADP(+)  (cytoplasm)
   Genes: GRE3 or GRE2
   Evidence: PMID 12722185
   KEGG R02260; MetaNetX MNXR101010

5. lactaldehyde dehydrogenase
   (S)-lactaldehyde + H2O + NAD => (S)-lactate + 2 H+ + NADH  (cytoplasm)
   Genes: GRE2
   Evidence: PMID 3908097
   KEGG R01446; MetaNetX MNXR101018

6. malic enzyme (NAD), EC 1.1.1.38
   (S)-malate + NAD => CO2 + NADH + pyruvate  (mitochondrion)
   Genes: MAE1
   Evidence: PMID 9603875, 15491864, 22851014
   KEGG R00214; MetaNetX MNXR101446

7. (R)-2-hydroxyglutarate:pyruvate oxidoreductase, EC 1.1.99.40
   pyruvate + 2-hydroxyglutarate => (R)-lactate + 2-oxoglutarate  (mitochondrion)
   Genes: DLD2 or DLD3
   Rhea 51608; KEGG R11593; MetaNetX MNXR169718

8. homocitrate synthase, EC 2.3.3.14
   2-oxoglutarate + acetyl-CoA + H2O => CoA + H+ + homocitrate  (mitochondrion)
   Genes: LYS21 or LYS20
   KEGG R00271; MetaNetX MNXR141692
   Note: MetaNetX ID curated (PR #220)

9. malic enzyme (NADP), EC 1.1.1.38
   (S)-malate + NADP(+) => CO2 + NADPH + pyruvate  (mitochondrion)
   Genes: MAE1
   Evidence: PMID 9603875, 15491864, 22851014
   KEGG R00214; MetaNetX MNXR101446

10. hydroxyacylglutathione hydrolase, EC 3.1.2.6
   (R)-S-lactoylglutathione + H2O => (R)-lactate + glutathione + H+  (cytoplasm)
   Genes: GLO2
   KEGG R01736; MetaNetX MNXR100353

11. lactoylglutathione lyase, EC 4.4.1.5
   glutathione + methylglyoxal => (R)-S-lactoylglutathione  (cytoplasm)
   Genes: GLO1
   KEGG R02530; MetaNetX MNXR100355

12. pyruvate carboxylase, EC 6.4.1.1
   ATP + bicarbonate + pyruvate => ADP + H+ + oxaloacetate + phosphate  (cytoplasm)
   Genes: PYC2 or PYC1
   KEGG R00344; MetaNetX MNXR102391

13. oxaloacetate carboxy-lyase (pyruvate-forming), EC 4.1.3.17, 4.1.1.3
   H+ + oxaloacetate => CO2 + pyruvate  (cytoplasm)
   Genes: YER010C
   KEGG R00217; MetaNetX MNXR102097
   Note: added after new annotation (PR #142)

Genes: ACS1, ACS2, LYS21, LYS20, GLO2, GRE3, GRE2, GLO1, MAE1, PYC2, PYC1, YER010C, DLD2, DLD3